# De Novo Triacylglycerol Biosynthesis TG(i-22:0/8:0/i-17:0) (PW150682)

Organism: Mus musculus
Category: Metabolic
Propagated by homology from PW042854

## Summary
A triglyceride (TG, triacylglycerol, TAG, or triacylglyceride) is an ester derived from glycerol and three fatty acids. Triglycerides are the main constituents of body fat in humans and other animals, as well as vegetable fat. They are also present in the blood to enable the bidirectional transference of adipose fat and blood glucose from the liver, and are a major component of human skin oils. (Wikipedia) De novo biosynthesis of triglycerides is also known as the phosphatidic acid pathway, and it is mainly associated with the liver and adipose tissue. All membrane-localized enzymes are coloured dark green in the image. First, dihydroxyacetone phosphate (or glycerone phosphate) from glycolysis is used by the cytosolic enzyme glycerol-3-phosphate dehydrogenase [NAD(+)] to synthesize sn-glycerol 3-phosphate. Second, the mitochondrial outer membrane enzyme glycerol-3-phosphate acyltransferase esterifies an acyl-group to the sn-1 position of sn-glycerol 3-phosphate to form 1-acyl-sn-glycerol 3-phosphate (lysophosphatidic acid or LPA). The next three steps are localized to the endoplasmic reticulum membrane. The enzyme 1-acyl-sn-glycerol-3-phosphate acyltransferase converts LPA into phosphatidic acid (1,2-diacyl-sn-glycerol 3-phosphate) by esterifying an acyl-group to the sn-2 position of the glycerol backbone. Next, magnesium-dependent phosphatidate phosphatase catalyzes the conversion of phosphatidic acid into diacylglycerol. Last, the enzyme diacylglycerol O-acyltransferase synthesizes triacylglycerol from diacylglycerol and a fatty acyl-CoA.

## Proteins
Glycerol-3-phosphate dehydrogenase [NAD(+)], cytoplasmic (Gpd1, P13707)

## Metabolites
Coenzyme A; DG(i-22:0/8:0/0:0); Dihydroxyacetone phosphate; Glycerol 3-phosphate; Hydrogen Ion; Isodocosanoyl-CoA; Isoheptadecanoyl-CoA; LysoPA(i-22:0/0:0); NAD; NADH; Octanoyl-CoA; PA(i-22:0/8:0); Phosphate; TG(i-22:0/8:0/i-17:0); Water

## Reactions among these elements
1. Dihydroxyacetone phosphate + NADH => Glycerol 3-phosphate + NAD; enzyme: Glycerol-3-phosphate dehydrogenase [NAD(+)], cytoplasmic (Gpd1)
2. Isodocosanoyl-CoA + Glycerol 3-phosphate => Coenzyme A + LysoPA(i-22:0/0:0); enzyme: Glycerol-3-phosphate acyltransferase (Gpam)
3. LysoPA(i-22:0/0:0) + Octanoyl-CoA => Coenzyme A + PA(i-22:0/8:0); enzyme: 1-Acyl-sn-glycerol-3-phosphate acyltransferase
4. PA(i-22:0/8:0) + Water => DG(i-22:0/8:0/0:0) + Phosphate; enzyme: Phosphatidate phosphatase
5. DG(i-22:0/8:0/0:0) + Isoheptadecanoyl-CoA => TG(i-22:0/8:0/i-17:0) + Coenzyme A; enzyme: Diacylglycerol O-acyltransferase